One subsystem of Path2Models BMID000000140836, a genome-scale metabolic model of Kluyveromyces lactis (strain ATCC 8585 / CBS 2359 / DSM 70799 / NBRC 1267 / NRRL Y-1140 / WM37): 1 reaction and 1 gene.
The model assigns no subsystems; reactions are grouped by the KEGG pathway of their KEGG reaction, so a group may be only a fragment of its pathway. Arrows are two-way because the pipeline did not curate directions.

- H(+) + diphosphate(3-) + CMP-2-aminoethylphosphonate <-> (2-aminoethyl)phosphonic acid zwitterion + CTP(3-) in the intracellular. CTP:ethanolamine-phosphate cytidylyltransferase (EC 2.7.7.14), encoded by KLLA0C18139g.

Subsystem: Phosphonate and phosphinate metabolism